AGORA 1.03 Ureaplasma urealyticum serovar 8 str. ATCC 27618: NAD metabolism
Organism: Ureaplasma urealyticum serovar 8 str. ATCC 27618
13 reactions and 7 genes.

1. NAD Kinase, EC 2.7.1.23
   ATP + Nicotinamide adenine dinucleotide -> ADP + proton + Nicotinamide adenine dinucleotide phosphate  (cytosol)
   Genes: g.2647.peg.258

2. NAD kinase (dTTP), EC 2.7.1.23
   dTTP + Nicotinamide adenine dinucleotide -> dTDP + proton + Nicotinamide adenine dinucleotide phosphate  (cytosol)
   Genes: g.2647.peg.258

3. NAD Nucleosidase, EC 3.2.2.5, 3.2.2.6, 3.5.1.-
   Water + Nicotinamide adenine dinucleotide -> ADPribose + proton + Nicotinamide  (cytosol)

4. nicotinamidase, EC 3.5.1.19
   Water + Nicotinamide -> Nicotinate + Ammonium  (cytosol)

5. NAPRTase, EC 2.4.2.11
   proton + Nicotinate + 5-Phospho-alpha-D-ribose 1-diphosphate -> Nicotinate D-ribonucleotide + Diphosphate  (cytosol)
   Genes: g.2647.peg.434

6. Nicotinate-Nucleotide Adenylyltransferase, EC 2.7.7.1, 2.7.7.18
   ATP + proton + Nicotinate D-ribonucleotide -> Deamino-NAD+ + Diphosphate  (cytosol)
   Genes: 626095.4.peg.519

7. NAD synthase (nh3), EC 6.3.1.5, 6.3.5.1
   ATP + Deamino-NAD+ + Ammonium -> AMP + proton + Nicotinamide adenine dinucleotide + Diphosphate  (cytosol)
   Genes: 626095.4.peg.496

8. NAD Synthase (Glutamine-Hydrolysing), EC 6.3.5.1
   ATP + Deamino-NAD+ + L-glutamine + Water -> AMP + L-glutamate(1-) + proton + Nicotinamide adenine dinucleotide + Diphosphate  (cytosol)

9. Nicotinate-nucleotide dimethylbenzimidazole phosphoribosyltransferase, EC 2.4.2.21
   5,6-Dimethylbenzimidazole + Nicotinate D-ribonucleotide -> N1-(5-Phospho-alpha-D-ribosyl)-5,6-dimethylbenzimidazole + proton + Nicotinate  (cytosol)
   Genes: unknown gene

10. nucleotide phosphatase, EC 2.4.2.1
   proton + Nicotinate + alpha-D-Ribose 1-phosphate <-> Nicotinate D-ribonucleoside + hydrogenphosphate  (cytosol)
   Genes: g.2647.peg.100

11. Purine-Nucleoside Phosphorylase, EC 2.4.2, 2.4.2.1
   hydrogenphosphate + N-Ribosylnicotinamide <-> proton + Nicotinamide + alpha-D-Ribose 1-phosphate  (cytosol)
   Genes: g.2647.peg.100

12. nicotinamide-nucleotide adenylyltransferase, EC 2.7.7.1, 2.7.7.18
   ATP + proton + NMN -> Nicotinamide adenine dinucleotide + Diphosphate  (cytosol)
   Genes: g.2647.peg.423

13. NMN phosphatase
   ADP + proton + NMN -> ATP + N-Ribosylnicotinamide  (cytosol)
   Genes: g.2647.peg.81

Genes: g.2647.peg.258, 626095.4.peg.496, g.2647.peg.434, g.2647.peg.423, g.2647.peg.81, 626095.4.peg.519, g.2647.peg.100